A KEGG organism pathway
Organism: Bradyrhizobium zaerense LLZ17
The steps and any description are KEGG's general ones. This genome's genes are matched to them by orthology.
Only part of this genome's gene assignments is listed here.

Reactions:
Sulfate => Adenylyl sulfate. ATP + Sulfate <=> Diphosphate + Adenylyl sulfate (R00529, EC 2.7.7.4). Catalysed by bifunctional enzyme CysN/CysC: cysC (AB8Z38_18870); sulfate adenylyltransferase subunit 2: cysD (AB8Z38_18865).
Adenylyl sulfate => 3'-Phosphoadenylyl sulfate. ATP + Adenylyl sulfate <=> ADP + 3'-Phosphoadenylyl sulfate (R00509, EC 2.7.1.25). Catalysed by bifunctional enzyme CysN/CysC: cysC.
Thiosulfate => Sulfate. Thiosulfate + 5 H2O + 8 Ferricytochrome c <=> 2 Sulfate + 8 Ferrocytochrome c + 10 H+ (R10151). Catalysed by sulfane dehydrogenase subunit SoxC: soxC (AB8Z38_36705); sulfur-oxidizing protein SoxZ: soxZ (AB8Z38_13115), soxZ (AB8Z38_25365).

This pathway is Sulfur cycle - Bradyrhizobium zaerense LLZ17.
KEGG pathway bral01320
Class: Pathway map
